Tyrosine metabolism in Homo sapiens
Subsystem of blankName (saracardoso/Metabolic_Models), a genome-scale metabolic model of Homo sapiens. It holds 53 reactions and 40 genes.

- H+ + phenylalanine → CO2 + phenethylamine in the cytosol. MAR04681 (EC 4.1.1.28), encoded by DDC. KEGG R00699; MetaNetX MNXR102650.
- H2O + O2 + phenethylamine → H+ + H2O2 + NH3 + phenylacetaldehyde in the cytosol. MAR04682 (EC 1.4.3.4, 1.4.3.21), encoded by AOC1 or MAOB or AOC3 or AOC2 or MAOA. KEGG R02613; MetaNetX MNXR102461.
- H2O + NAD+ + phenylacetaldehyde → 2 H+ + NADH + phenylacetate in the cytosol. MAR04683 (EC 1.2.1.5, 1.2.1.39), encoded by ALDH3B1 or ALDH3A1 or ALDH3B2 or ALDH1A3. PMID 15230339. KEGG R02536; MetaNetX MNXR95743. Closed in the default model.
- 2 H+ + NADPH + phenylacetate ⇌ H2O + NADP+ + phenylacetaldehyde in the cytosol. MAR04686 (EC 1.2.1.5), encoded by ALDH3B1 or ALDH3A1 or ALDH3B2 or ALDH1A3. PMID 17379813, 18621017. KEGG R02537; MetaNetX MNXR95742.
- H+ + NADPH + O2 + phenethylamine → H2O + NADP+ + tyramine in the cytosol. Formation of Tyraminium, no gene assigned. PMID 23683503.
- PAPS + tyramine → H+ + PAP + tyramine-O-sulfate in the cytosol. MAR08535 (EC 2.8.2.1), encoded by SULT1A1 or SULT1A2 or SULT1A4 or SULT1A3. MetaNetX MNXR104984. Closed in the default model.
- H+ + NADPH + O2 + tyramine → dopamine + H2O + NADP+ in the cytosol. Formation of Dopamine, no gene assigned. PMID 23683503. Closed in the default model.
- dopamine + PAPS → dopamine-3-O-sulfate + H+ + PAP in the cytosol. MAR07689 (EC 2.8.2.1), encoded by SULT1A1 or SULT1A2 or SULT1A4 or SULT1A3. MetaNetX MNXR97755.
- dopamine + PAPS → H+ + PAP + Dopamine 4-O-Sulphate in the cytosol. Dopamine 4-O-Sulfotransferase (EC 2.8.2.1), encoded by SULT1A1 or SULT1A3. PMID 23683503.
- dopamine + UDP-glucuronate → H+ + UDP + Dopamine-4-O-Glucuronide in the cytosol. Dopamine 4-O-Glucuronidation (EC 2.4.1.17), encoded by (CHPF and CHSY1) or CSGALNACT1 or CSGALNACT2 or CHSY3. PMID 19116261. Closed in the default model.
- dopamine + UDP-glucuronate → H+ + UDP + Dopamine-3-O-Glucuronide in the cytosol. Dopamine 3-O-Glucuronidation (EC 2.4.1.17), encoded by (CHPF and CHSY1) or CSGALNACT1 or CSGALNACT2 or CHSY3. PMID 23683503. Closed in the default model.
- 2 dopamine + O2 → 2 dopamine-O-quinone + 2 H2O in the cytosol. Tyrosinase: Dopamine Oxidation (EC 1.14.18.1), encoded by TYR. PMID 10563835. Closed in the default model.
- cysteine + dopamine-O-quinone → 5-S-Cysteinyldopamine in the cytosol. Dopamine-O-Quinone Cysteine Addition, no gene assigned. PMID 9952424. Closed in the default model.
- homogentisate + NADPH + O2 → CO2 + gentisate aldehyde + H2O + NADP+ in the cytosol. MAR04702 (EC 4.1.1.-), no gene assigned. KEGG R02518; MetaNetX MNXR107561.
- gentisate aldehyde + H2O + NAD+ → 2,5-dihydroxybenzoate + 2 H+ + NADH in the cytosol. MAR04703 (EC 1.2.1.29), encoded by AOX1. PMID 11569919, 16143537. KEGG R02655; MetaNetX MNXR105348. Closed in the default model.
- gentisate aldehyde + H2O + O2 → 2,5-dihydroxybenzoate + H+ + H2O2 in the cytosol. MAR04704 (EC 1.2.3.1), encoded by AOX1. PMID 11569919, 16143537. KEGG R02657; MetaNetX MNXR105349.
- H+ + NADPH + O2 → H2O2 + NADP+ in the cytosol. MAR07701 (EC 1.11.1.-, 1.6.3.1), encoded by DUOX1 or DUOX2. Rhea 11261, 11260; KEGG R07172; MetaNetX MNXR100492. Closed in the default model.
- noradrenaline + PAPS → H+ + norepinephrine sulfate + PAP in the cytosol. MAR08094, encoded by SULT1A3. MetaNetX MNXR102016.
- H2O + methylamine + O2 → formaldehyde + H+ + H2O2 + NH3 in the cytosol. MAR08529 (EC 1.4.3.6, 1.4.3.21, 1.4.3.22), encoded by AOC1 or AOC3 or AOC2. KEGG R06154; MetaNetX MNXR101406. Closed in the default model.
- formaldehyde + GSH ⇌ hydroxymethylglutathione in the cytosol. MAR03935 (EC 4.4.1.22), encoded by HMGCL. KEGG R06982; MetaNetX MNXR105462, MNXR99239.
- formaldehyde + GSH + NAD+ ⇌ formylglutathione + H+ + NADH in the cytosol. MAR08530 (EC 1.1.1.1), encoded by ADHFE1 or ADH6 or ADH1A or ADH7 or ADH1B or ADH5 or ADH4 or ADH1C. MetaNetX MNXR99238.
- PAPS + triiodothyronine → 3,5,3-triiodothyronine-4-sulfate + H+ + PAP in the cytosol. MAR08534 (EC 2.8.2.1), encoded by SULT1A1 or SULT1A2 or SULT1A4 or SULT1A3. MetaNetX MNXR104937. Closed in the default model.
- O2 + tetrahydrobiopterin + tyrosine → 4alpha-hydroxytetrahydrobiopterin + L-dopa in the cytosol. MAR08537 (EC 1.14.16.2), encoded by TH. KEGG R07212; MetaNetX MNXR104986. Closed in the default model.
- 2 L-dopa + O2 → 2 H2O + 2 L-dopaquinone in the cytosol. MAR08542 (EC 1.14.18.1), encoded by TYR. Rhea 34288, 34287; KEGG R00045; MetaNetX MNXR104992. Closed in the default model.
- O2 + 2 tyrosine → 2 L-dopa in the cytosol. MAR08541 (EC 1.14.18.1), encoded by TYR. KEGG R00031; MetaNetX MNXR104991. Closed in the default model.
- H2O + methylamine + O2 → formaldehyde + H2O2 + NH4+ in the cytosol. Methylamine Oxidase (EC 1.4.3.6), encoded by AOC1 or AOC3 or AOC2. PMID 11136547, 14715500, 9131641. Rhea 59421, 59420; MetaNetX MNXR101406. Closed in the default model.
- acetyl-CoA + tyrosine → CoA + H+ + N-Acetyl-Tyrosine in the mitochondria. Acetylation of Tyrosine (EC 2.3.1.1), no gene assigned. PMID 7705801, 2507878, 11005799. Closed in the default model.
- fumarylacetoacetate + H+ + NADH → NAD+ + Succinyl-Acetoacetate in the cytosol. Alternative Route for Formation of Succinylacetone, from Fumarylacetoacetate, no gene assigned. PMID 270706, 8790725, 12052898, 16448836, 7246125, 8776026.
- H+ + Succinyl-Acetoacetate → CO2 + Succinylacetone in the cytosol. Alternative Route for Formation of Succinylacetone, from Succinyl-Acetoacetate, no gene assigned. PMID 270706, 8790725, 12052898, 16448836, 7246125, 8776026.
- 4-maleylacetoacetate + H+ + NADH → NAD+ + Succinyl-Acetoacetate in the cytosol. Alternative Route for Formation of Succinylacetone, from Maleylacetoacetate, no gene assigned. PMID 270706, 8790725, 12052898, 16448836, 7246125, 8776026. Closed in the default model.
- 3-O-methyldopa + AKG → glutamate + Vanilpyruvic Acid in the cytosol. Formation of Vanilpyruvic Acid from Vanilalanine (EC 2.6.1.2), encoded by GPT2 or GPT. Closed in the default model.
- H+ + NADH + Vanilpyruvic Acid → NAD+ + Vanil-Lactate in the cytosol. Formation of Vanil-Lactate, no gene assigned. Closed in the default model.
- acetyl-CoA + 3-O-methyldopa → CoA + H+ + N-Acetylvanilalanine in the mitochondria. Acetylation of 3-Methoxy-Tyrosine, no gene assigned. Closed in the default model.
- 3,4-dihydroxyphenylacetaldehyde + H+ + NADPH → NADP+ + 3,4-Dihydroxyphenylethanol in the cytosol. 3, 4-Dihydroxyphenylethanol:NADP+ Reductase (EC 1.1.1.2), encoded by AKR1A1. PMID 10797558.
- H2O + 5-S-glutathionyl-L-dopa ⇌ glutamate + 5-S-Cysteinylglycine Dopa in the extracellular. Gamma-Glutamyltransferase (EC 2.3.2.2), encoded by GGT5. PMID 9195564.
- H2O + 5-S-Cysteinylglycine Dopa → glycine + 5-S-cysteinyldopa in the extracellular. Cysteinylglycine Dipeptidase, no gene assigned. PMID 9195564. Closed in the default model.
- H2O + NAD+ + phenylacetaldehyde → 2 H+ + NADH + phenylacetate in the mitochondria. MAR04685 (EC 1.2.1.5, 1.2.1.39), encoded by ALDH3B1 or ALDH3A1 or ALDH3B2 or ALDH1A3. PMID 15230339. KEGG R02536; MetaNetX MNXR95743. Closed in the default model.
- 2 H+ + NADPH + phenylacetate → H2O + NADP+ + phenylacetaldehyde in the mitochondria. MAR04687 (EC 1.2.1.5), encoded by ALDH3B1 or ALDH3A1 or ALDH3B2 or ALDH1A3. PMID 17379813, 18621017. KEGG R02537; MetaNetX MNXR95742. Closed in the default model.
- 2 H+ + H2O2 + 2 iodide → 2 H2O + iodine in the cytosol. MAR06988 (EC 1.11.1.8), encoded by TPO. KEGG R02810; MetaNetX MNXR104857.
- 3-iodo-L-tyrosine + iodine → 3,5-diiodo-L-tyrosine + H+ + iodide in the cytosol. MAR08543 (EC 1.11.1.8), encoded by TPO. MetaNetX MNXR100792.
- iodine + tyrosine → 3-iodo-L-tyrosine + H+ + iodide in the cytosol. MAR08544 (EC 1.11.1.8), encoded by TPO. MetaNetX MNXR100795.
- 2 2-carboxy-2,3-dihydro-5,6-dihydroxyindole + O2 → 2 H2O + 2 L-dopachrome in the cytosol. MAR08533 (EC 1.14.18.1), encoded by TYR. MetaNetX MNXR97753. Closed in the default model.
- H+ + L-dopachrome → CO2 + 5,6-dihydroxyindole in the cytosol. MAR09733, no gene assigned. KEGG R03674; MetaNetX MNXR108330. Closed in the default model.
- O2 + 2 5,6-dihydroxyindole → 2 H2O + 2 indole-5,6-quinone in the cytosol. MAR09734 (EC 1.14.18.1), encoded by TYR. Rhea 33516, 33515; KEGG R04884; MetaNetX MNXR109190. Closed in the default model.
- 5,6-dihydroxyindole-2-carboxylate + O2 + indole-5,6-quinone → H2O + eumelanin in the cytosol. MAR08540, no gene assigned. MetaNetX MNXR104987. Closed in the default model.
- H+ + L-dopachrome + NADH → 2-carboxy-2,3-dihydro-5,6-dihydroxyindole + NAD+ in the cytosol. RE3198C, no gene assigned. PMID 11744399. MetaNetX MNXR103828. Closed in the default model.
- H+ + L-dopachrome → CO2 + dopaminochrome in the cytosol. L-Dopachrome Decarboxylation, no gene assigned. PMID 23683503. Closed in the default model.
- 2,3-Dihydro-1H-Indole-5,6-Dione ⇌ dopaminochrome in the cytosol. 2, 3-Dihydro-1H-Indole-5, 6-Dione Tautomerization, no gene assigned.
- 2 dopaminochrome + O2 → 2 H2O + 2 indole-5,6-quinone in the cytosol. Tyrosinase: 5, 6-Dihydroxyindole Oxygen Oxidoreductase (EC 1.14.18.1), encoded by TYR. PMID 24548101. Closed in the default model.
- leukoaminochrome + O2 → H2O2 + 2,3-Dihydro-1H-Indole-5,6-Dione in the cytosol. Leukoaminochrome Autoxidation, no gene assigned. PMID 22966478.
- H+ + NADPH + 2,3-Dihydro-1H-Indole-5,6-Dione → leukoaminochrome + NADP+ in the cytosol. Dt-Diaphorase: NADP Quinone Oxireductase, encoded by NQO1. PMID 22966478.
- H+ + NADH + 2,3-Dihydro-1H-Indole-5,6-Dione → leukoaminochrome + NAD+ in the cytosol. Dt-Diaphorase: NAD Quinone Oxireductase, encoded by NQO1. PMID 22966478.
- GSH + 2,3-Dihydro-1H-Indole-5,6-Dione → 4-S-Glutathionyl-5,6-Dihydroxyindoline in the cytosol. 2, 3-Dihydro-1H-Indole-5, 6-Dione Glutathione Conjugation (EC 2.5.1.18), encoded by GSTM2. PMID 24548101. Closed in the default model.

Genes: HMGCL, DDC, AOC1, MAOB, AOC3, AOC2, MAOA, ALDH3B1, ALDH3A1, ALDH3B2, ALDH1A3, AOX1, TPO, SULT1A1, SULT1A2, SULT1A4, SULT1A3, DUOX1, DUOX2, ADHFE1, ADH6, ADH1A, ADH7, ADH1B, ADH5, ADH4, ADH1C, TYR, TH, GPT2, GPT, CHPF, CHSY1, CSGALNACT1, CSGALNACT2, CHSY3, AKR1A1, GGT5, NQO1, GSTM2